A KEGG organism pathway
Organism: Allobosea sp. 685 (Prokaryotes > Bacteria > Alphaproteobacteria > Allobosea)
Projected from a reference pathway through KEGG orthologs, so not all of it need apply to this organism.
Only part of this genome's gene assignments is listed here.

Reactions:
  Pyridoxine phosphate => Pyridoxal phosphate. Pyridoxine phosphate + Oxygen <=> Hydrogen peroxide + Pyridoxal phosphate (R00278, EC 1.4.3.5). Catalysed by pyridoxamine 5'-phosphate oxidase: pdxH (RMR04_06515).
  Pyridoxal => Pyridoxal phosphate. ATP + Pyridoxal <=> ADP + Pyridoxal phosphate (R00174, EC 2.7.1.35). Catalysed by pyridoxine kinase: pdxY (RMR04_09330).
  Pyridoxine <=> Pyridoxal. Pyridoxine + Oxygen <=> Pyridoxal + Hydrogen peroxide (R01711, EC 1.4.3.5). Catalysed by pyridoxamine 5'-phosphate oxidase: pdxH.
  Pyridoxine => Pyridoxine phosphate. ATP + Pyridoxine <=> ADP + Pyridoxine phosphate (R01909, EC 2.7.1.35). Catalysed by pyridoxine kinase: pdxY.
  Pyridoxamine phosphate => Pyridoxal phosphate. Pyridoxamine phosphate + H2O + Oxygen <=> Pyridoxal phosphate + Ammonia + Hydrogen peroxide (R00277, EC 1.4.3.5). Catalysed by pyridoxamine 5'-phosphate oxidase: pdxH.
  Pyridoxamine <=> Pyridoxal. Pyridoxamine + H2O + Oxygen <=> Pyridoxal + Ammonia + Hydrogen peroxide (R01710, EC 1.4.3.5). Catalysed by pyridoxamine 5'-phosphate oxidase: pdxH.
  Pyridoxamine => Pyridoxamine phosphate. ATP + Pyridoxamine <=> ADP + Pyridoxamine phosphate (R02493, EC 2.7.1.35). Catalysed by pyridoxine kinase: pdxY.

This pathway is Vitamin B6 metabolism - Allobosea sp. 685.
KEGG pathway bose00750
Class: Metabolism > Metabolism of cofactors and vitamins
